# Isoleucine Biosynthesis (SMP0403003)

Organism: Bacteroides coprocola
Category: Metabolite Pathway / Metabolic
Propagated by homology from SMP0000838

## Description
Isoleucine biosynthesis begins with L-threonine from the threonine biosynthesis pathway. L-threonine interacts with threonine dehydratase biosynthetic releasing water, a hydrogen ion and (2Z)-2-aminobut-2-enoate. The latter is isomerized into a 2-iminobutanoate which interacts with water and a hydrogen ion spontaneously, resulting in the release of ammonium and 2-ketobutyric acid. 2-ketobutyric acid reacts with pyruvic acid and hydrogen ions through an acetohydroxybutanoate synthase / acetolactate synthase 2 resulting in carbon dioxide and (S)-2-Aceto-2-hydroxybutanoic acid. (S)-2-Aceto-2-hydroxybutanoic acid is reduced by an NADPH driven acetohydroxy acid isomeroreductase releasing NADP and acetohydroxy acid isomeroreductase. The latter compound is dehydrated by a dihydroxy acid dehydratase resulting in 3-methyl-2-oxovaleric acid. This compound reacts in a reversible reaction with L-glutamic acid through a Branched-chain-amino-acid aminotransferase resulting in oxoglutaric acid and L-isoleucine. L-isoleucine can also be transported into the cytoplasm through two different methods: a branched chain amino acid ABC transporter or a branched chain amino acid transporter BrnQy.